Cardiolipin Biosynthesis CL(20:5(5Z,8Z,11Z,14Z,17Z)/22:5(7Z,10Z,13Z,16Z,19Z)/18:0/22:6(4Z,7Z,10Z,13Z,16Z,19Z)) (SMP0341870)

Organism: Mus musculus
Category: Metabolite Pathway / Metabolic

Description:
Cardiolipin (CL) is an important component of the inner mitochondrial membrane where it constitutes about 20% of the total lipid composition. It is essential for the optimal function of numerous enzymes that are involved in mitochondrial energy metabolism (Wikipedia). Cardiolipin biosynthesis occurs mainly in the mitochondria, but there also exists an alternative synthesis route for CDP-diacylglycerol that takes place in the endoplasmic reticulum. This second route may supplement this pathway. All membrane-localized enzymes are coloured dark green in the image. First, dihydroxyacetone phosphate (or glycerone phosphate) from glycolysis is used by the cytosolic enzyme glycerol-3-phosphate dehydrogenase [NAD(+)] to synthesize sn-glycerol 3-phosphate. Second, the mitochondrial outer membrane enzyme glycerol-3-phosphate acyltransferase esterifies an acyl-group to the sn-1 position of sn-glycerol 3-phosphate to form 1-acyl-sn-glycerol 3-phosphate (lysophosphatidic acid or LPA). Third, the enzyme 1-acyl-sn-glycerol-3-phosphate acyltransferase converts LPA into phosphatidic acid (PA or 1,2-diacyl-sn-glycerol 3-phosphate) by esterifying an acyl-group to the sn-2 position of the glycerol backbone. PA is then transferred to the inner mitochondrial membrane to continue cardiolipin synthesis. Fourth, magnesium-dependent phosphatidate cytidylyltransferase catalyzes the conversion of PA into CDP-diacylglycerol. Fifth, CDP-diacylglycerol--glycerol-3-phosphate 3-phosphatidyltransferase synthesizes phosphatidylglycerophosphate (PGP). Sixth, phosphatidylglycerophosphatase and protein-tyrosine phosphatase dephosphorylates PGP to form phosphatidylglycerol (PG). Last, cardiolipin synthase catalyzes the synthesis of cardiolipin by transferring a phosphatidyl group from a second CDP-diacylglycerol to PG. It requires a divalent metal cation cofactor.

References:
PMID 3027100, PMID 3755721, PMID 3015943, PMID 1721057, PMID 16682971, PMID 16141072